One subsystem of Selenomonas_5 (cgj-tang/MAMBO_MCMC_run), a genome-scale metabolic model of an organism or community that the file does not name: 7 reactions and 10 genes.
The model file names no subsystems; reactions are grouped by the subsystem or pathway that their identifiers have in BiGG, VMH, KEGG or MetaCyc, so a group may be only a fragment of its pathway.

- NADP + GDP-L-fucose <=> NADPH + H+ + GDP-4-dehydro-D-rhamnose in the cytosol_0. GDP-L-fucose:NADP+ 4-oxidoreductase (3,5-epimerizing) (EC 1.1.1.271), encoded by kb|g.2532.peg.877.
- ATP + D-fructose-1-phosphate <=> ADP + D-fructose-1,6-bisphosphate in the cytosol_0. ATP:D-fructose-1-phosphate 6-phosphotransferase (EC 2.7.1.56), encoded by unknown gene and (kb|g.2532.peg.1913).
- NADPH + H+ + L-Sorbose 1P <=> NADP + Sorbitol 6-phosphate in the cytosol_0. rxn02313 (EC 1.1.1.-), encoded by kb|g.2532.peg.457.
- NAD + Sorbitol 6-phosphate <=> NADH + H+ + D-fructose-6-phosphate in the cytosol_0. D-sorbitol-6-phosphate:NAD 2-oxidoreductase (EC 1.1.1.140), encoded by kb|g.2532.peg.1878.
- D-fructose-1-phosphate <=> Glycerone-phosphate + D-Glyceraldehyde in the cytosol_0. D-Fructose 1-phosphate D-glyceraldehyde-3-phosphate-lyase (EC 4.1.2.13), encoded by (kb|g.2532.peg.1477) or (kb|g.2532.peg.473) or (kb|g.2532.peg.117).
- D-mannose-6-phosphate <=> D-Mannose1-phosphate in the cytosol_0. D-Mannose 6-phosphate 1,6-phosphomutase (EC 5.4.2.8), encoded by (kb|g.2532.peg.1213) or (kb|g.2532.peg.590).
- GDP + D-Mannose1-phosphate <=> Phosphate + H+ + GDP-mannose in the cytosol_0. GDP:D-mannose-1-phosphate guanylyltransferase (EC 2.7.7.22), encoded by kb|g.2532.peg.767.

Genes: kb|g.2532.peg.877, kb|g.2532.peg.1913, kb|g.2532.peg.767, kb|g.2532.peg.457, kb|g.2532.peg.1878, kb|g.2532.peg.1477, kb|g.2532.peg.473, kb|g.2532.peg.117, kb|g.2532.peg.1213, kb|g.2532.peg.590

Subsystem: Fructose and mannose metabolism